Amino sugar and nucleotide sugar metabolism in Clostridium butyricum
Subsystem of Clostridium_butyricum_E4_str__BoNT_E_BL5262_SEED_model (marcelo-nd/bacarena_DF), a genome-scale metabolic model of Clostridium butyricum. It holds 18 reactions and 25 genes.
The model file names no subsystems; reactions are grouped by the subsystem or pathway that their identifiers have in BiGG, VMH, KEGG or MetaCyc, so a group may be only a fragment of its pathway.

reaction | equation | compartment | EC | gene rule | PMID
CDP-3,6-dideoxy-D-glucose 2-epimerase | CDPparatose ⇌ CDPtyvelose | cytosol_0 | 5.1.3.10 | fig|632245.3.peg.1212 | -
N-Acetyl-D-glucosamine 1-phosphate 1,6-phosphomutase | N-Acetyl-D-glucosamine 6-phosphate ⇌ N-Acetyl-D-glucosamine1-phosphate | cytosol_0 | 5.4.2.3 | fig|632245.3.peg.1668 or fig|632245.3.peg.1675 | -
UTP:N-acetyl-alpha-D-glucosamine-1-phosphate uridylyltransferase | UTP + N-Acetyl-D-glucosamine1-phosphate ⇌ PPi + UDP-N-acetylglucosamine | cytosol_0 | 2.7.7.23 | (fig|632245.3.peg.4064 and fig|632245.3.peg.4064) or fig|632245.3.peg.3962 | -
UDP-N-acetyl-D-glucosamine 2-epimerase | H2O + UDP-N-acetylglucosamine → UDP + N-Acetyl-D-mannosamine | cytosol_0 | 3.2.1.183, 5.1.3.14 | fig|632245.3.peg.1212 | -
N Acetylneuraminate pyruvate lyase N acetyl D mannosamine forming | Neu5Ac ⇌ Pyruvate + N-Acetyl-D-mannosamine | cytosol_0 | 2.7.1.59, 4.1.3.3, 4.2.1.66 | fig|632245.3.peg.3708 or fig|632245.3.peg.3708 | -
phosphoenolpyruvate N acetyl D mannosamine C 1 carboxyvinyltransferase phosphate hydrolysing 2 carboxy 2 oxoethyl forming | H2O + Phosphoenolpyruvate + N-Acetyl-D-mannosamine → Phosphate + Neu5Ac | cytosol_0 | 2.5.1.56, 4.1.3.19 | fig|632245.3.peg.967 or fig|632245.3.peg.950 | -
ATP:N-acyl-D-mannosamine 6-phosphotransferase | ATP + N-Acetyl-D-mannosamine ⇌ ADP + H+ + N-Acetylmannosamine 6-phosphate | cytosol_0 | 2.7.1.60 | fig|632245.3.peg.3705 | -
N-Acetyl-D-glucosamine 6-phosphate 2-epimerase | N-Acetyl-D-glucosamine 6-phosphate ⇌ N-Acetylmannosamine 6-phosphate | cytosol_0 | 5.1.3.9 | fig|632245.3.peg.3709 or fig|632245.3.peg.3846 | -
UDP-N-acetyl-D-glucosamine 4-epimerase | UDP-N-acetylglucosamine ⇌ UDP-N-acetyl-D-galactosamine | cytosol_0 | 5.1.3.2, 5.1.3.7 | fig|632245.3.peg.1104 or fig|632245.3.peg.841 or fig|632245.3.peg.972 or fig|632245.3.peg.3956 | -
UDP-N-acetyl-D-glucosamine 2-epimerase | UDP-N-acetylglucosamine ⇌ UDP-N-acetyl-D-mannosamine | cytosol_0 | 5.1.3.14 | fig|632245.3.peg.1212 | -
Phosphoenolpyruvate UDP N acetyl D glucosamine 1 carboxyvinyl transferase | UDP-N-acetylglucosamine + Phosphoenolpyruvate ⇌ Phosphate + UDP-N-acetylglucosamine enolpyruvate | cytosol_0 | 2.5.1.7 | fig|632245.3.peg.4149 or fig|632245.3.peg.1200 | -
UDP-N-acetylmuramate:NADP+ oxidoreductase | NADP + UDP-MurNAc ⇌ NADPH + H+ + UDP-N-acetylglucosamine enolpyruvate | cytosol_0 | 1.1.1.158, 1.3.1.98 | fig|632245.3.peg.713 | -
N-Acetyl-D-glucosamine-6-phosphate amidohydrolase | H2O + N-Acetyl-D-glucosamine 6-phosphate ⇌ Acetate + D-Glucosamine phosphate | cytosol_0 | 3.5.1.25 | fig|632245.3.peg.1318 or fig|632245.3.peg.1266 | -
D glucosamine 6 phosphate aminohydrolase ketol isomerizing | H2O + D-Glucosamine phosphate → NH3 + D-fructose-6-phosphate | cytosol_0 | 3.5.99.6 | fig|632245.3.peg.569 | -
D-Glucosamine 1-phosphate 1,6-phosphomutase | D-Glucosamine1-phosphate ⇌ D-Glucosamine phosphate | cytosol_0 | 5.4.2.10 | fig|632245.3.peg.1415 | -
UTP:alpha-D-xylose-1-phosphate uridylyltransferase | UTP + alpha-D-Xylose 1-phosphate ⇌ PPi + H+ + UDP-xylose | cytosol_0 | 2.7.7.11 | fig|632245.3.peg.3696 | -
Acetyl-CoA:D-glucosamine-1-phosphate N-acetyltransferase | Acetyl-CoA + D-Glucosamine1-phosphate → CoA + H+ + N-Acetyl-D-glucosamine1-phosphate | cytosol_0 | 2.3.1.157 | fig|632245.3.peg.4064 and fig|632245.3.peg.4064 | -
ATP:D-galacturonate 1-phosphotransferase | ATP + D-Galacturonate ⇌ ADP + H+ + D-Galacturonate 1-phosphate | cytosol_0 | 2.7.1.44 | fig|632245.3.peg.2758 or fig|632245.3.peg.3913 | -